ppGpp biosynthesis in an organism or community that the file does not name
Subsystem of filtered-Reactions.tbl (DriesClose/Validation-PaRMMoSaHN), a genome-scale metabolic model of an organism or community that the file does not name. It holds 15 reactions and 3 genes.

reaction | equation | compartment | EC | gene rule | PMID
rxn00107_c0: ATP:2'-deoxy-5-hydroxymethylcytidine-5'-diphosphate phosphotransferase | ATP + 2'-Deoxy-5-hydroxymethylcytidine-5'-diphosphate <-> ADP + 2'-Deoxy-5-hydroxymethylcytidine-5'-triphosphate | cytosol | 2.7.4.6 | OCPOBL_24870 | -
rxn00117_c0: ATP:UDP phosphotransferase | ATP + UDP <-> ADP + UTP | cytosol | 2.7.4.6 | OCPOBL_24870 | -
rxn00237_c0: ATP:GDP phosphotransferase | ATP + GDP <-> ADP + GTP | cytosol | 2.7.4.6 | OCPOBL_24870 | -
rxn00238_c0: ATP:nucleoside-diphosphate phosphotransferase | ATP + NDP <-> ADP + NTP | cytosol | 2.7.4.6 | OCPOBL_24870 | -
rxn00303_c0: ATP:GTP 3'-diphosphotransferase | ATP + GTP -> 2 H+ + AMP + Guanosine 5'-triphosphate,3'-diphosphate | cytosol | 2.7.6.5 | OCPOBL_06385 or OCPOBL_10815 | -
rxn00409_c0: ATP:CDP phosphotransferase | ATP + CDP <-> ADP + CTP | cytosol | 2.7.4.6 | OCPOBL_24870 | -
rxn00515_c0: ATP:IDP phosphotransferase | ATP + IDP <-> ADP + ITP | cytosol | 2.7.4.6 | OCPOBL_24870 | -
rxn00839_c0: ATP:dADP phosphotransferase | ATP + dADP <-> ADP + dATP | cytosol | 2.7.4.6 | OCPOBL_24870 | -
rxn01353_c0: ATP:dGDP phosphotransferase | ATP + dGDP <-> ADP + dGTP | cytosol | 2.7.4.6 | OCPOBL_24870 | -
rxn01512_c0: ATP:dTDP phosphotransferase | ATP + dTDP <-> ADP + TTP | cytosol | 2.7.4.6 | OCPOBL_24870 | -
rxn01673_c0: ATP:dCDP phosphotransferase | ATP + dCDP <-> ADP + dCTP | cytosol | 2.7.4.6 | OCPOBL_24870 | -
rxn01678_c0: ATP:dUDP phosphotransferase | ATP + dUDP <-> ADP + dUTP | cytosol | 2.7.4.6 | OCPOBL_24870 | -
rxn02517_c0: ATP:dIDP phosphotransferase | ATP + dIDP <-> ADP + dITP | cytosol | 2.7.4.6 | OCPOBL_24870 | -
rxn08598_c0: GDP diphosphokinase | ATP + GDP -> 2 H+ + AMP + Guanosine 3',5'-bis(diphosphate) | cytosol | 2.7.6.5 | OCPOBL_06385 or OCPOBL_10815 | -
rxn00242_c0: guanosine-3',5'-bis(diphosphate) 3'-diphosphohydrolase | H2O + Guanosine 3',5'-bis(diphosphate) -> PPi + GDP | cytosol | 3.1.7.2 | OCPOBL_10815 | -

Genes: OCPOBL_24870, OCPOBL_10815, OCPOBL_06385